Path2Models BMID000000140713: Phenylalanine, tyrosine and tryptophan biosynthesis
Organism: Desulfovibrio desulfuricans (strain ATCC 27774 / DSM 6949)
28 reactions and 19 genes.
The model assigns no subsystems; reactions are grouped by the KEGG pathway of their KEGG reaction, so a group may be only a fragment of its pathway. Arrows are two-way because the pipeline did not curate directions.

1. L-serine hydro-lyase [adding 1-C-(indol-3-yl)glycerol 3-phosphate; L-tryptophan and glyceraldehyde-3-phosphate-forming] (MNXR5139_i), EC 4.2.1.20
   H2O + D-glyceraldehyde 3-phosphate + L-tryptophan zwitterion <-> L-serine + (1S,2R)-1-C-(indol-3-yl)glycerol 3-phosphate(2-)  (intracellular)
   Genes: Ddes_0583 or Ddes_1587 or Ddes_1588

2. (1S,2R)-1-C-(indol-3-yl)glycerol 3-phosphate D-glyceraldehyde-3-phosphate-lyase (MNXR5141_i), EC 4.1.2.8, 4.2.1.20
   indole + D-glyceraldehyde 3-phosphate <-> (1S,2R)-1-C-(indol-3-yl)glycerol 3-phosphate(2-)  (intracellular)
   Genes: Ddes_1587

3. 1-(2-Carboxyphenylamino)-1-deoxy-D-ribulose-5-phosphate carboxy-lyase(cyclizing) (MNXR3091_i), EC 4.1.1.48
   H(+) + 1-(2-carboxylatophenylamino)-1-deoxy-D-ribulose 5-phosphate(3-) <-> CO(2) + H2O + (1S,2R)-1-C-(indol-3-yl)glycerol 3-phosphate(2-)  (intracellular)
   Genes: Ddes_1590

4. prephenate hydro-lyase (decarboxylating; phenylpyruvate-forming) (MNXR4404_i), EC 1.3.1.12, 4.2.1.51, 4.2.1.91
   H(+) + prephenate <-> CO(2) + H2O + keto-phenylpyruvate  (intracellular)
   Genes: Ddes_0336

5. L-arogenate hydro-lyase (decarboxylating; L-phenylalanine-forming) (MNXR8552_i), EC 4.2.1.51, 4.2.1.91
   H(+) + L-arogenate(1-) <-> CO(2) + H2O + L-phenylalanine  (intracellular)
   Genes: Ddes_0336

6. Prephenate:NAD+ oxidoreductase(decarboxylating) (MNXR4402_i), EC 1.3.1.12, 1.3.1.43, 1.3.1.52
   prephenate + NAD(+) <-> NADH(2-) + CO(2) + 3-(4-hydroxyphenyl)pyruvate  (intracellular)
   Genes: Ddes_0334

7. L-tyrosine:2-oxoglutarate aminotransferase (MNXR32524_i), EC 2.6.1.1, 2.6.1.5, 2.6.1.57, 2.6.1.9
   2-oxoglutarate + L-tyrosine zwitterion <-> 3-(4-hydroxyphenyl)pyruvate + L-glutamate  (intracellular)
   Genes: Ddes_2089 or Ddes_2245 or Ddes_0761

8. Prephenate:NADP+ oxidoreductase(decarboxylating) (MNXR4403_i), EC 1.3.1.13, 1.3.1.43
   CO(2) + 3-(4-hydroxyphenyl)pyruvate + NADPH <-> NADP(+) + prephenate  (intracellular)
   Genes: Ddes_0334

9. Shikimate:NADP+ 3-oxidoreductase (MNXR55917_i), EC 1.1.1.25, 1.1.1.282
   H(+) + NADPH + 3-Dehydroshikimate <-> NADP(+) + shikimate  (intracellular)
   Genes: Ddes_2096

10. ATP:shikimate 3-phosphotransferase (MNXR4842_i), EC 2.7.1.71
   H(+) + 3-phosphoshikimate + ADP <-> ATP + shikimate  (intracellular)
   Genes: Ddes_1973 or Ddes_2181

11. Shikimate:pyrroloquinoline-quinone 3-oxidoreductase (MNXR59365_i), EC 1.1.5.8, 1.1.99.25
   3-Dehydroshikimate + pyrroloquinoline quinol(3-) <-> pyrroloquinoline quinone + shikimate  (intracellular)
   Genes: Ddes_2096

12. shikimate:NAD+ 3-oxidoreductase (MNXR56274_i), EC 1.1.1.-, 1.1.1.25, 1.1.1.282
   H(+) + NADH(2-) + 3-Dehydroshikimate <-> shikimate + NAD(+)  (intracellular)
   Genes: Ddes_2096

13. R08569 (MNXR18224_i), EC 1.4.1.-, 1.4.1.24
   H2O + 2-amino-2,3,7-trideoxy-D-lyxo-hept-6-ulosonate + NAD(+) <-> H(+) + NADH(2-) + NH4(+) + (-)-3-dehydroquinate  (intracellular)
   Genes: Ddes_0337

14. 3-Dehydroquinate hydro-lyase (MNXR55233_i), EC 4.2.1.10
   H2O + 3-Dehydroshikimate <-> (-)-3-dehydroquinate  (intracellular)
   Genes: Ddes_2097

15. L-phenylalanine:NAD+ oxidoreductase (deaminating) (MNXR7121_i), EC 1.4.1.20, 1.4.1.9
   H2O + NAD(+) + L-phenylalanine <-> H(+) + NADH(2-) + NH4(+) + keto-phenylpyruvate  (intracellular)
   Genes: Ddes_0761 or Ddes_2089 or Ddes_2245

16. chorismate pyruvate-lyase (amino-accepting; anthranilate-forming) (MNXR729_i), EC 4.1.3.27
   H(+) + anthranilate + H2O + pyruvate <-> NH4(+) + chorismate(2-)  (intracellular)
   Genes: Ddes_1591 or Ddes_1592

17. 5-O-(1-Carboxyvinyl)-3-phosphoshikimate phosphate-lyase (chorismate-forming) (MNXR1160_i), EC 4.2.3.5
   chorismate(2-) + phosphate <-> 5-O-(1-carboxylatovinyl)-3-phosphonatoshikimate  (intracellular)
   Genes: Ddes_2288

18. Phosphoenolpyruvate:3-phosphoshikimate 5-O-(1-carboxyvinyl)-transferase (MNXR4464_i), EC 2.5.1.19
   3-phosphoshikimate + phosphoenolpyruvate <-> 5-O-(1-carboxylatovinyl)-3-phosphonatoshikimate + phosphate  (intracellular)
   Genes: Ddes_0335

19. Chorismate pyruvate-lyase (amino-accepting) (MNXR32743_i), EC 4.1.3.27
   H(+) + anthranilate + pyruvate + L-glutamate <-> chorismate(2-) + L-glutamine zwitterion  (intracellular)
   Genes: Ddes_1591 or Ddes_1592

20. Chorismate pyruvatemutase (MNXR1159_i), EC 5.4.99.5
   chorismate(2-) <-> prephenate  (intracellular)
   Genes: Ddes_0336

21. L-Phenylalanine:oxygen oxidoreductase (deaminating) (MNXR10200_i), EC 1.4.3.2
   H2O + dioxygen + L-phenylalanine <-> NH4(+) + keto-phenylpyruvate + hydrogen peroxide  (intracellular)
   Genes: Ddes_0761 or Ddes_2089 or Ddes_2245

22. L-Tyrosine:oxygen oxidoreductase (deaminating) (MNXR14134_i), EC 1.4.3.2
   H(+) + H2O + dioxygen + L-tyrosine zwitterion <-> H(+) + NH4(+) + 3-(4-hydroxyphenyl)pyruvate + hydrogen peroxide  (intracellular)
   Genes: Ddes_0761 or Ddes_2089 or Ddes_2245

23. L-tyrosine:pyruvate aminotransferase (MNXR18726_i), EC 2.6.1.58
   pyruvate + L-tyrosine zwitterion <-> 3-(4-hydroxyphenyl)pyruvate + L-alanine zwitterion  (intracellular)
   Genes: Ddes_0761 or Ddes_2089 or Ddes_2245

24. L-phenylalanine:pyruvate aminotransferase (MNXR8072_i), EC 2.6.1.58
   pyruvate + L-phenylalanine <-> keto-phenylpyruvate + L-alanine zwitterion  (intracellular)
   Genes: Ddes_0761 or Ddes_2089 or Ddes_2245

25. L-Phenylalanine:2-oxoglutarate aminotransferase (MNXR32168_i), EC 2.6.1.1, 2.6.1.24, 2.6.1.42, 2.6.1.5, 2.6.1.57, 2.6.1.58, 2.6.1.60, 2.6.1.7, 2.6.1.9
   2-oxoglutarate + L-phenylalanine <-> keto-phenylpyruvate + L-glutamate  (intracellular)
   Genes: Ddes_0761 or Ddes_2089 or Ddes_2245

26. L-serine hydro-lyase (adding indole; L-tryptophan-forming) (MNXR5140_i), EC 4.2.1.122, 4.2.1.20
   H2O + L-tryptophan zwitterion <-> indole + L-serine  (intracellular)
   Genes: Ddes_0583 or Ddes_1588 or Ddes_1587

27. N-(5-Phospho-D-ribosyl)anthranilate:pyrophosphate phosphoribosyl-transferase (MNXR55047_i), EC 2.4.2.18
   anthranilate + 5-phosphoribosyl diphosphate <-> diphosphate(3-) + N-(5-phosphonato-beta-D-ribosyl)anthranilate  (intracellular)
   Genes: Ddes_1591

28. N-(5-Phospho-beta-D-ribosyl)anthranilate ketol-isomerase (MNXR4422_i), EC 5.3.1.24
   N-(5-phosphonato-beta-D-ribosyl)anthranilate <-> 1-(2-carboxylatophenylamino)-1-deoxy-D-ribulose 5-phosphate(3-)  (intracellular)
   Genes: Ddes_1589